A KEGG organism pathway
Organism: Streptococcus suis SS12 (serotype 1/2) (Prokaryotes > Bacteria > Bacilli > Streptococcus)
The steps and any description are KEGG's general ones. This genome's genes are matched to them by orthology.

Reactions:
* 2-Hydroxymuconate <=> gamma-Oxalocrotonate (R03966, EC 5.3.2.6). Catalysed by 4-oxalocrotonate tautomerase: SSU12_0785.
* Acetaldehyde => Acetyl-CoA. Acetaldehyde + CoA + NAD+ <=> Acetyl-CoA + NADH + H+ (R00228, EC 1.2.1.10). Catalysed by acetaldehyde dehydrogenase / alcohol dehydrogenase: SSU12_0265.
* 2-Hydroxy-5-methyl-cis,cis-muconate <=> 2-Oxo-5-methyl-cis-muconate (R05389, EC 5.3.2.6). Catalysed by 4-oxalocrotonate tautomerase: SSU12_0785.
* 1-Hydroxymethylnaphthalene => 1-Naphthaldehyde. 1-Hydroxymethylnaphthalene + NAD+ <=> 1-Naphthaldehyde + NADH + H+ (R06917, EC 1.1.1.1). Catalysed by acetaldehyde dehydrogenase / alcohol dehydrogenase: SSU12_0265; alcohol dehydrogenase, propanol-preferring: adhA (SSU12_0263).
* (2-Naphthyl)methanol => 2-Naphthaldehyde. (2-Naphthyl)methanol + NAD+ <=> 2-Naphthaldehyde + NADH + H+ (R06927, EC 1.1.1.1). Catalysed by acetaldehyde dehydrogenase / alcohol dehydrogenase: SSU12_0265; alcohol dehydrogenase, propanol-preferring: adhA.

This pathway is Degradation of aromatic compounds - Streptococcus suis SS12 (serotype 1/2).
KEGG pathway suo01220
Class: Pathway map

Microorganisms are known to be capable of degrading diverse chemical substances including man-made chemicals in the environment that are mostly aromatic compounds. This diagram illustrates combination patterns of reaction modules for biodegradation of aromatic compounds, consisting of three main types of ring dihydroxylation modules, followed by meta- or ortho-cleavage modules, together with an optional preprocessing module for converting methyl group to carboxyl group on the aromatic ring.
